Cardiolipin Biosynthesis CL(20:4(5Z,8Z,11Z,14Z)/18:0/20:4(5Z,8Z,11Z,14Z)/18:1(9Z)) (SMP0095090, PW096111)

Organism: Rattus norvegicus
Category: Metabolic

Description
Cardiolipin (CL) is an important component of the inner mitochondrial membrane where it constitutes about 20% of the total lipid composition. It is essential for the optimal function of numerous enzymes that are involved in mitochondrial energy metabolism (Wikipedia). Cardiolipin biosynthesis occurs mainly in the mitochondria, but there also exists an alternative synthesis route for CDP-diacylglycerol that takes place in the endoplasmic reticulum. This second route may supplement this pathway. All membrane-localized enzymes are coloured dark green in the image. First, dihydroxyacetone phosphate (or glycerone phosphate) from glycolysis is used by the cytosolic enzyme glycerol-3-phosphate dehydrogenase [NAD(+)] to synthesize sn-glycerol 3-phosphate. Second, the mitochondrial outer membrane enzyme glycerol-3-phosphate acyltransferase esterifies an acyl-group to the sn-1 position of sn-glycerol 3-phosphate to form 1-acyl-sn-glycerol 3-phosphate (lysophosphatidic acid or LPA). Third, the enzyme 1-acyl-sn-glycerol-3-phosphate acyltransferase converts LPA into phosphatidic acid (PA or 1,2-diacyl-sn-glycerol 3-phosphate) by esterifying an acyl-group to the sn-2 position of the glycerol backbone. PA is then transferred to the inner mitochondrial membrane to continue cardiolipin synthesis. Fourth, magnesium-dependent phosphatidate cytidylyltransferase catalyzes the conversion of PA into CDP-diacylglycerol. Fifth, CDP-diacylglycerol--glycerol-3-phosphate 3-phosphatidyltransferase synthesizes phosphatidylglycerophosphate (PGP). Sixth, phosphatidylglycerophosphatase and protein-tyrosine phosphatase dephosphorylates PGP to form phosphatidylglycerol (PG). Last, cardiolipin synthase catalyzes the synthesis of cardiolipin by transferring a phosphatidyl group from a second CDP-diacylglycerol to PG. It requires a divalent metal cation cofactor.

Reactions and transport
1. NADH + Dihydroxyacetone phosphate + Hydrogen Ion => NAD + Glycerol 3-phosphate; catalysed by Glycerol-3-phosphate dehydrogenase [NAD(+)], cytoplasmic (Gpd1l)
2. Arachidonyl-CoA + Glycerol 3-phosphate => Coenzyme A + LPA(20:4(5Z,8Z,11Z,14Z)/0:0); catalysed by Glycerol-3-phosphate acyltransferase 2, mitochondrial (Gpat2)
3. Stearoyl-CoA + LPA(20:4(5Z,8Z,11Z,14Z)/0:0) => Coenzyme A + PA(20:4(5Z,8Z,11Z,14Z)/18:0); catalysed by 1-acylglycerol-3-phosphate O-acyltransferase 1
4. Transport: PA(20:4(5Z,8Z,11Z,14Z)/18:0) [Mitochondrial Outer Membrane] => PA(20:4(5Z,8Z,11Z,14Z)/18:0) [Mitochondrial Inner Membrane]
5. Cytidine triphosphate + PA(20:4(5Z,8Z,11Z,14Z)/18:0) => CDP-DG(20:4(5Z,8Z,11Z,14Z)/18:0) + Pyrophosphate; catalysed by Phosphatidate cytidylyltransferase (Cds2); EC 2.7.7.41
6. CDP-DG(20:4(5Z,8Z,11Z,14Z)/18:0) + Glycerol 3-phosphate => Cytidine monophosphate + PGP(20:4(5Z,8Z,11Z,14Z)/18:0); catalysed by CDP-diacylglycerol--glycerol-3-phosphate 3-phosphatidyltransferase (Pgs1); EC 2.7.8.5
7. Water + PGP(20:4(5Z,8Z,11Z,14Z)/18:0) => PG(20:4(5Z,8Z,11Z,14Z)/18:0) + Phosphate; catalysed by Phosphatidylglycerophosphatase and protein-tyrosine phosphatase 1 (Ptpmt1)
8. CDP-DG(20:4(5Z,8Z,11Z,14Z)/18:1(9Z)) + PG(20:4(5Z,8Z,11Z,14Z)/18:0) => Cytidine monophosphate + CL(20:4(5Z,8Z,11Z,14Z)/18:0/20:4(5Z,8Z,11Z,14Z)/18:1(9Z)); catalysed by Cardiolipin synthase (CMP-forming) (Crls1)

Linked pathways
Glycolysis via Dihydroxyacetone phosphate

Proteins
Phosphatidate cytidylyltransferase (Cds2, G3V8W2); Phosphatidylglycerophosphatase and protein-tyrosine phosphatase 1 (Ptpmt1, G3V7B6); CDP-diacylglycerol--glycerol-3-phosphate 3-phosphatidyltransferase (Pgs1, D4A5W8); Cardiolipin synthase (CMP-forming) (Crls1, Q5U2V5); Glycerol-3-phosphate dehydrogenase [NAD(+)] (Gpd1l, D3ZAP9); Glycerol-3-phosphate acyltransferase 2, mitochondrial (Gpat2, D3ZI76); 1-acylglycerol-3-phosphate O-acyltransferase 1

Metabolites
Arachidonyl-CoA; CDP-DG(20:4(5Z,8Z,11Z,14Z)/18:0); CDP-DG(20:4(5Z,8Z,11Z,14Z)/18:1(9Z)); CL(20:4(5Z,8Z,11Z,14Z)/18:0/20:4(5Z,8Z,11Z,14Z)/18:1(9Z)); Coenzyme A; Cytidine monophosphate; Cytidine triphosphate; Dihydroxyacetone phosphate; Glycerol 3-phosphate; Hydrogen Ion; LPA(20:4(5Z,8Z,11Z,14Z)/0:0); NAD; NADH; PA(20:4(5Z,8Z,11Z,14Z)/18:0); PG(20:4(5Z,8Z,11Z,14Z)/18:0); PGP(20:4(5Z,8Z,11Z,14Z)/18:0); Phosphate; Pyrophosphate; Stearoyl-CoA; Water